L-lysine biosynthesis III in Roseicyclus elongatus
Subsystem of Roseibacterium-elongatum (paromita98/RECONSTRUCTION-OF-GENOME-SCALE-METABOLIC-MODEL), a genome-scale metabolic model of Roseicyclus elongatus. It holds 6 reactions and 5 genes.

1. meso-2,6-diaminoheptanedioate carboxy-lyase (L-lysine-forming) (rxn00313_c0), EC 4.1.1.20
   H+ + meso-2,6-Diaminopimelate => CO2 + L-Lysine  (cytosol)
   Genes: NZ_CP004372_1_1449082_1447826

2. ATP:L-aspartate 4-phosphotransferase (rxn00337_c0), EC 2.7.2.4
   ATP + L-Aspartate <=> ADP + 4-Phospho-L-aspartate  (cytosol)
   Genes: NZ_CP004372_1_100145_101353

3. L-Aspartate-4-semialdehyde:NADP+ oxidoreductase (phosphorylating) (rxn01643_c0), EC 1.2.1.11
   Phosphate + NADP + L-Aspartate4-semialdehyde <=> H+ + NADPH + 4-Phospho-L-aspartate  (cytosol)
   Genes: NZ_CP004372_1_1212435_1211443

4. L-Aspartate-4-semialdehyde hydro-lyase (adding pyruvate and cyclizing) (rxn01644_c0), EC 4.3.3.7, 4.2.1.52
   Pyruvate + L-Aspartate4-semialdehyde => H2O + H+ + (2S,4S)-4-Hydroxy-2,3,4,5-tetrahydrodipicolinate  (cytosol)
   Genes: NZ_CP004372_1_1242511_1243380

5. 2,3,4,5-Tetrahydrodipicolinate:NAD+ oxidoreductase (rxn02928_c0), EC 1.17.1.8, 1.3.1.26
   H+ + NADH + (2S,4S)-4-Hydroxy-2,3,4,5-tetrahydrodipicolinate => H2O + NAD + tetrahydrodipicolinate  (cytosol)
   Genes: NZ_CP004372_1_791250_792041

6. 2,3,4,5-Tetrahydrodipicolinate:NADP+ oxidoreductase (rxn02929_c0), EC 1.17.1.8, 1.3.1.26
   H+ + NADPH + (2S,4S)-4-Hydroxy-2,3,4,5-tetrahydrodipicolinate => H2O + NADP + tetrahydrodipicolinate  (cytosol)
   Genes: NZ_CP004372_1_791250_792041

Genes: NZ_CP004372_1_1449082_1447826, NZ_CP004372_1_100145_101353, NZ_CP004372_1_1212435_1211443, NZ_CP004372_1_1242511_1243380, NZ_CP004372_1_791250_792041